Path2Models BMID000000141974: Arginine and proline metabolism
Organism: Tolumonas auensis (strain DSM 9187 / TA4)
49 reactions and 68 genes.
The model assigns no subsystems; reactions are grouped by the KEGG pathway of their KEGG reaction, so a group may be only a fragment of its pathway. Arrows are two-way because the pipeline did not curate directions.

- H(+) + L-glutamine zwitterion + ADP + phosphate ⇌ NH4(+) + ATP + L-glutamate in the intracellular. L-Glutamate:ammonia ligase (ADP-forming) (EC 6.3.1.2), encoded by Tola_0459 or MetaCyc_GHEF_482_MONOMER. KEGG R00253.
- H(+) + CoA + N-acetyl-L-glutamate(2-) ⇌ acetyl-CoA(4-) + L-glutamate in the intracellular. acetyl-CoA:L-glutamate N-acetyltransferase (EC 2.1.4.1, 2.3.1.1), encoded by Tola_2150 or MetaCyc_GHEF_2216_MONOMER. KEGG R00259.
- 2-oxoglutarate + N(2)-acetyl-L-ornithine zwitterion ⇌ 2-acetamido-5-oxopentanoate + L-glutamate in the intracellular. N2-Acetyl-L-ornithine:2-oxoglutarate aminotransferase (EC 2.6.1.11), encoded by Tola_2753 or MetaCyc_GHEF_2854_MONOMER. KEGG R02283.
- H(+) + N-acetyl-L-gamma-glutamyl phosphate(3-) + NADPH ⇌ 2-acetamido-5-oxopentanoate + NADP(+) + phosphate in the intracellular. N-acetyl-L-glutamate-5-semialdehyde:NADP+ 5-oxidoreductase (phosphrylating) (EC 1.2.1.38), encoded by Tola_0094 or MetaCyc_GHEF_100_MONOMER. KEGG R03443.
- 2 H(+) + (S)-1-pyrroline-5-carboxylate + NADPH ⇌ L-proline + NADP(+) in the intracellular. L-Proline:NADP+ 5-oxidoreductase (EC 1.5.1.2), encoded by Tola_0964 or MetaCyc_GHEF_1002_MONOMER. KEGG R01251.
- H(+) + H(+) + NADPH + 1-pyrroline-3-hydroxy-5-carboxylate ⇌ NADP(+) + trans-4-hydroxy-L-proline zwitterion in the intracellular. trans-4-Hydroxy-L-proline:NADP+ 5-oxidoreductase (EC 1.5.1.12, 1.5.1.2), encoded by Tola_0964. KEGG R03293.
- H(+) + H(+) + NADH(2-) + 1-pyrroline-3-hydroxy-5-carboxylate ⇌ NAD(+) + trans-4-hydroxy-L-proline zwitterion in the intracellular. trans-4-Hydroxy-L-proline:NAD+ 5-oxidoreductase (EC 1.5.1.12, 1.5.1.2), encoded by Tola_0964. KEGG R03291.
- H(+) + FADH2 + 1-pyrroline-3-hydroxy-5-carboxylate ⇌ trans-4-hydroxy-L-proline zwitterion + FAD in the intracellular. trans-4-Hydroxy-L-proline:(acceptor) oxidoreductase (EC 1.5.-.-, 1.5.1.12, 1.5.99.8), encoded by Tola_0964. KEGG R03295.
- H(+) + H(+) + NADH(2-) + (S)-1-pyrroline-5-carboxylate ⇌ L-proline + NAD(+) in the intracellular. L-Proline:NAD+ 5-oxidoreductase (EC 1.5.1.2, 1.5.99.8), encoded by Tola_0964. KEGG R01248.
- H2O + NAD(+) + L-glutamate ⇌ H(+) + NADH(2-) + NH4(+) + 2-oxoglutarate in the intracellular. L-glutamate:NAD+ oxidoreductase (deaminating) (EC 1.4.1.2, 1.4.1.3, 1.4.1.4), encoded by Tola_0486 or Tola_0487. KEGG R00243.
- 2-oxoglutarate + 4-hydroxy-L-glutamate(1-) ⇌ L-glutamate + D-4-hydroxy-2-oxoglutarate in the intracellular. L-erythro-4-hydroxyglutamate:2-oxoglutarate aminotransferase (EC 2.6.1.1, 2.6.1.23), encoded by Tola_0563. KEGG R05052.
- 4-hydroxy-L-glutamate(1-) + oxaloacetate ⇌ D-4-hydroxy-2-oxoglutarate + D-aspartate(1-) in the intracellular. D-Aspartate:2-oxoglutarate aminotransferase (EC 2.6.1.21), encoded by Tola_0563. KEGG R05053.
- pyruvate + glyoxylate ⇌ D-4-hydroxy-2-oxoglutarate in the intracellular. D-4-Hydroxy-2-oxoglutarate glyoxylate-lyase (EC 4.1.1.3, 4.1.2.14, 4.1.3.16), encoded by Tola_0400 or Tola_0401 or Tola_0402 or Tola_0776 or Tola_1796 or Tola_3047. KEGG R00471.
- ATP + L-glutamate ⇌ L-gamma-glutamyl phosphate(2-) + ADP in the intracellular. ATP:L-glutamate 5-phosphotransferase (EC 2.7.2.11), encoded by Tola_0810 or MetaCyc_GHEF_837_MONOMER. KEGG R00239.
- H(+) + L-gamma-glutamyl phosphate(2-) + NADPH ⇌ L-glutamic 5-semialdehyde zwitterion + NADP(+) + phosphate in the intracellular. L-glutamate-5-semialdehyde:NADP+ 5-oxidoreductase (phosphorylating) (EC 1.2.1.41), encoded by Tola_0811 or MetaCyc_GHEF_838_MONOMER. KEGG R03313.
- H(+) + H2O + (S)-1-pyrroline-5-carboxylate ⇌ L-glutamic 5-semialdehyde zwitterion in the intracellular. R03314, no gene assigned. KEGG R03314.
- 4 H2O + 2 L-citrulline zwitterion + 2 nitric oxide + 3 NADP(+) ⇌ H(+) + 4 dioxygen + 3 NADPH + 2 L-argininium(1+) in the intracellular. L-Arginine,NADPH:oxygen oxidoreductase (nitric-oxide-forming) (EC 1.14.13.165, 1.14.13.39), encoded by Tola_2459 or MetaCyc_GHEF_3267_MONOMER. KEGG R00557.
- L-argininium(1+) + fumarate(2-) ⇌ (N(omega)-L-arginino)succinate(1-) in the intracellular. 2-(Nomega-L-arginino)succinate arginine-lyase (fumarate-forming) (EC 4.3.2.1), encoded by Tola_0097 or MetaCyc_GHEF_103_MONOMER. KEGG R01086.
- H(+) + diphosphate(3-) + AMP + (N(omega)-L-arginino)succinate(1-) ⇌ L-citrulline zwitterion + ATP + L-aspartate(1-) in the intracellular. L-Citrulline:L-aspartate ligase (AMP-forming) (EC 6.3.4.5), encoded by Tola_1484 or MetaCyc_GHEF_1535_MONOMER. KEGG R01954.
- H(+) + L-citrulline zwitterion + phosphate ⇌ L-ornithinium(1+) + carbamoyl phosphate(2-) in the intracellular. Carbamoyl-phosphate:L-ornithine carbamoyltransferase (EC 2.1.3.3), encoded by Tola_0096 or Tola_2458 or MetaCyc_GHEF_102_MONOMER or MetaCyc_GHEF_2536_MONOMER. KEGG R01398.
- H2O + N(2)-acetyl-L-ornithine zwitterion ⇌ L-ornithinium(1+) + acetate in the intracellular. N2-Acetyl-L-ornithine amidohydrolase (EC 3.5.1.14, 3.5.1.16), encoded by Tola_0093 or MetaCyc_GHEF_99_MONOMER. KEGG R00669.
- H(+) + L-ornithinium(1+) ⇌ putrescine + CO(2) in the intracellular. L-ornithine carboxy-lyase (putrescine-forming) (EC 4.1.1.17), encoded by Tola_0853 or MetaCyc_GHEF_885_MONOMER. KEGG R00670.
- 2 H(+) + urea + H2O ⇌ CO(2) + 2 NH4(+) in the intracellular. Urea amidohydrolase (EC 3.5.1.5), encoded by Tola_1619 or Tola_1620 or Tola_1621 or MetaCyc_GHEF_1675_MONOMER or MetaCyc_GHEF_1676_MONOMER or MetaCyc_GHEF_1677_MONOMER. KEGG R00131.
- 2 H(+) + carbamoyl phosphate(2-) + ADP ⇌ CO(2) + NH4(+) + ATP in the intracellular. ATP:carbamate phosphotransferase (EC 2.7.2.2), encoded by Tola_2457 or MetaCyc_GHEF_2535_MONOMER. KEGG R00150.
- H(+) + L-argininium(1+) ⇌ CO(2) + agmatinium(2+) in the intracellular. L-arginine carboxy-lyase (agmatine-forming) (EC 4.1.1.19), encoded by Tola_0379 or MetaCyc_GHEF_401_MONOMER. KEGG R00566.
- H2O + agmatinium(2+) ⇌ N-carbamoylputrescinium(1+) + NH4(+) in the intracellular. Agmatine iminohydrolase (EC 3.5.3.12), encoded by Tola_0478 or MetaCyc_GHEF_501_MONOMER. KEGG R01416.
- 2 H(+) + N-carbamoylputrescinium(1+) + H2O ⇌ putrescine + CO(2) + NH4(+) in the intracellular. N-Carbamoylputrescine amidohydrolase (EC 3.5.1.53), encoded by Tola_0477 or MetaCyc_GHEF_500_MONOMER. KEGG R01152.
- 3 H(+) + urea-1-carboxylate + H2O ⇌ 2 CO(2) + 2 NH4(+) in the intracellular. urea-1-carboxylate amidohydrolase (EC 3.5.1.54), encoded by Tola_2898 or MetaCyc_GHEF_1916_MONOMER or MetaCyc_GHEF_3009_MONOMER. KEGG R00005.
- 3 H(+) + carbamoyl phosphate(2-) + 2 ADP + phosphate ⇌ CO(2) + NH4(+) + H2O + 2 ATP in the intracellular. Carbon-dioxide:ammonia ligase (ADP-forming,carbamate-phosphorylating) (EC 6.3.4.16), encoded by Tola_2457 or MetaCyc_GHEF_1065_MONOMER or MetaCyc_GHEF_1066_MONOMER. KEGG R00149.
- 2 H(+) + N(2)-(3-carboxylatopropionyl)-L-arginine(1-) + 2 H2O ⇌ N(2)-succinyl-L-ornithinate(1-) + CO(2) + 2 NH4(+) in the intracellular. N2-succinyl-L-arginine iminohydrolase (decarboxylating) (EC 2.6.1.69, 3.5.3.23), no gene assigned. KEGG R04189.
- H(+) + S-adenosyl-L-methionine ⇌ CO(2) + S-adenosylmethioninaminium in the intracellular. S-adenosyl-L-methionine carboxy-lyase [(5-deoxy-5-adenosyl)(3-aminopropyl)methylsulfonium-forming] (EC 4.1.1.50), no gene assigned. KEGG R00178.
- H(+) + spermidine(3+) + 5'-S-methyl-5'-thioadenosine ⇌ putrescine + S-adenosylmethioninaminium in the intracellular. S-adenosylmethioninamine:putrescine 3-aminopropyltransferase (EC 2.5.1.16), encoded by Tola_3007. KEGG R01920.
- H(+) + 5'-S-methyl-5'-thioadenosine + spermine(4+) ⇌ spermidine(3+) + S-adenosylmethioninaminium in the intracellular. S-adenosylmethioninamine:spermidine 3-aminopropyltransferase (EC 2.5.1.16, 2.5.1.22), encoded by Tola_3007 or MetaCyc_GHEF_3127_MONOMER. KEGG R02869.
- dioxygen + L-argininium(1+) ⇌ CO(2) + H2O + 4-guanidiniumylbutanamide(1+) in the intracellular. L-Arginine:oxygen 2-oxidoreductase (decarboxylating) (EC 1.13.12.1), encoded by MetaCyc_GHEF_401_MONOMER. KEGG R00559.
- H2O + 4-guanidiniumylbutanamide(1+) ⇌ 4-guanidinobutanoic acid zwitterion + NH4(+) in the intracellular. 4-Guanidinobutanamide amidohydrolase (EC 3.5.1.4), encoded by MetaCyc_GHEF_2022_MONOMER. KEGG R03180.
- H2O + L-argininium(1+) ⇌ NH4(+) + L-citrulline zwitterion in the intracellular. L-Arginine iminohydrolase (EC 3.5.3.15, 3.5.3.6), encoded by Tola_2459 or MetaCyc_GHEF_2537_MONOMER. KEGG R00552.
- H2O + N-acetyl-L-citrullinate ⇌ L-citrulline zwitterion + acetate in the intracellular. N-acetyl-L-citrulline amidohydrolase (EC 3.5.1.16, 3.5.1.-), encoded by Tola_0093 or MetaCyc_GHEF_99_MONOMER. KEGG R09107.
- H(+) + 2 H2O + 2 L-citrulline zwitterion + 2 nitric oxide + NADP(+) ⇌ 2 H(+) + 2 N(omega)-hydroxyarginine + 2 dioxygen + NADPH in the intracellular. N-(omega)-Hydroxyarginine,NADPH:oxygen oxidoreductase (nitric-oxide-forming) (EC 1.14.13.165, 1.14.13.39), encoded by MetaCyc_GHEF_3267_MONOMER. KEGG R00111.
- H(+) + dioxygen + NADPH + L-argininium(1+) ⇌ H(+) + N(omega)-hydroxyarginine + H2O + NADP(+) in the intracellular. L-Arginine,NADPH:oxygen oxidoreductase (N-(omega)-hydroxyarginine-forming) (EC 1.14.13.165, 1.14.13.39), encoded by MetaCyc_GHEF_3267_MONOMER. KEGG R00558.
- H2O + NADP(+) + L-glutamate ⇌ H(+) + NH4(+) + 2-oxoglutarate + NADPH in the intracellular. L-Glutamate:NADP+ oxidoreductase (deaminating) (EC 1.4.1.13, 1.4.1.2, 1.4.1.3, 1.4.1.4), encoded by Tola_0486 or Tola_0487 or MetaCyc_GHEF_509_MONOMER or MetaCyc_GHEF_2059_MONOMER. KEGG R00248.
- N(2)-succinyl-L-ornithinate(1-) + 2-oxoglutarate ⇌ N-succinyl-L-glutamic 5-semialdehyde(2-) + L-glutamate in the intracellular. N2-succinyl-L-ornithine:2-oxoglutarate 5-aminotransferase (EC 2.6.1.81), encoded by MetaCyc_GHEF_2854_MONOMER. KEGG R04217.
- H2O + L-glutamine zwitterion ⇌ NH4(+) + L-glutamate in the intracellular. L-Glutamine amidohydrolase (EC 1.4.1.13, 1.4.7.1, 3.5.1.2, 3.5.1.38, 4.3.3.6, 6.3.5.4, 6.3.5.5), encoded by Tola_0459 or MetaCyc_GHEF_509_MONOMER or MetaCyc_GHEF_1065_MONOMER or MetaCyc_GHEF_1066_MONOMER or MetaCyc_GHEF_2059_MONOMER or MetaCyc_GHEF_510_MONOMER or MetaCyc_GHEF_2274_MONOMER. KEGG R00256.
- L-ornithinium(1+) + N-acetyl-L-glutamate(2-) ⇌ N(2)-acetyl-L-ornithine zwitterion + L-glutamate in the intracellular. N2-Acetyl-L-ornithine:L-glutamate N-acetyltransferase (EC 2.3.1.35), encoded by Tola_0093 or MetaCyc_GHEF_2216_MONOMER. KEGG R02282.
- succinate(2-) + L-glutamate ⇌ N-(3-carboxylatopropanoyl)-L-glutamate(3-) + H2O in the intracellular. N-succinyl-L-glutamate amidohydrolase (EC 3.5.1.96), no gene assigned. KEGG R00411.
- 2 H(+) + NADH(2-) + N-(3-carboxylatopropanoyl)-L-glutamate(3-) ⇌ N-succinyl-L-glutamic 5-semialdehyde(2-) + H2O + NAD(+) in the intracellular. N-succinyl-L-glutamate 5-semialdehyde:NAD+ oxidoreductase (EC 1.2.1.71), encoded by MetaCyc_GHEF_1753_MONOMER. KEGG R05049.
- 2 H(+) + NADH(2-) + 4-acetamidobutanoate ⇌ 4-acetamidobutanal + H2O + NAD(+) in the intracellular. N4-Acetylaminobutanal:NAD+ oxidoreductase (EC 1.2.1.3), encoded by MetaCyc_GHEF_1753_MONOMER. KEGG R05050.
- H(+) + AH2 + (S)-1-pyrroline-5-carboxylate ⇌ L-proline + an oxidized electron acceptor in the intracellular. L-proline:(acceptor) oxidoreductase (EC 1.5.99.8), encoded by Tola_0964. KEGG R01253.
- ATP + N-acetyl-L-glutamate(2-) ⇌ N-acetyl-L-gamma-glutamyl phosphate(3-) + ADP in the intracellular. ATP:N-acetyl-L-glutamate 5-phosphotransferase (EC 2.7.2.8), encoded by Tola_0095 or MetaCyc_GHEF_101_MONOMER. KEGG R02649.
- H(+) + urea-1-carboxylate + ADP + phosphate ⇌ urea + ATP + bicarbonate in the intracellular. Urea:carbon-dioxide ligase (ADP-forming) (EC 6.3.4.6), encoded by Tola_2899. KEGG R00774.

Genes: Tola_1619, Tola_1620, Tola_1621, MetaCyc_GHEF_1675_MONOMER, MetaCyc_GHEF_1676_MONOMER, MetaCyc_GHEF_1677_MONOMER, Tola_2457, MetaCyc_GHEF_2535_MONOMER, Tola_1484, MetaCyc_GHEF_1535_MONOMER, Tola_0097, MetaCyc_GHEF_103_MONOMER, Tola_0459, MetaCyc_GHEF_482_MONOMER, Tola_3007, Tola_0096, Tola_2458, MetaCyc_GHEF_102_MONOMER, MetaCyc_GHEF_2536_MONOMER, Tola_2150, MetaCyc_GHEF_2216_MONOMER, Tola_0095, MetaCyc_GHEF_101_MONOMER, Tola_0094, MetaCyc_GHEF_100_MONOMER, Tola_2753, MetaCyc_GHEF_2854_MONOMER, Tola_0093, MetaCyc_GHEF_99_MONOMER, Tola_0964, MetaCyc_GHEF_1002_MONOMER, Tola_0563, Tola_0400, Tola_0401, Tola_0402, Tola_0776, Tola_1796, Tola_3047, Tola_0379, MetaCyc_GHEF_401_MONOMER, Tola_0478, MetaCyc_GHEF_501_MONOMER, Tola_0477, MetaCyc_GHEF_500_MONOMER, Tola_0853, MetaCyc_GHEF_885_MONOMER, Tola_0810, MetaCyc_GHEF_837_MONOMER, Tola_0811, MetaCyc_GHEF_838_MONOMER, Tola_2899, Tola_2898, MetaCyc_GHEF_1916_MONOMER, MetaCyc_GHEF_3009_MONOMER, Tola_2459, MetaCyc_GHEF_2537_MONOMER, MetaCyc_GHEF_3127_MONOMER, MetaCyc_GHEF_509_MONOMER, MetaCyc_GHEF_1065_MONOMER, MetaCyc_GHEF_1066_MONOMER, MetaCyc_GHEF_2059_MONOMER, MetaCyc_GHEF_510_MONOMER, MetaCyc_GHEF_2274_MONOMER, MetaCyc_GHEF_3267_MONOMER, Tola_0486, Tola_0487, MetaCyc_GHEF_2022_MONOMER, MetaCyc_GHEF_1753_MONOMER